A KEGG organism pathway
Organism: Acetobacter pasteurianus IFO 3283-12 (Prokaryotes > Bacteria > Alphaproteobacteria > Acetobacter)
Derived from the reference map by orthology, which does not show that the pathway is active here.
Only part of this genome's gene assignments is listed here.

[Reaction sequence 1]
(1) L-Glutamate => N-Acetyl-L-glutamate. Acetyl-CoA + L-Glutamate <=> CoA + N-Acetyl-L-glutamate (R00259, EC 2.3.1.1). Catalysed by glutamate N-acetyltransferase / amino-acid N-acetyltransferase: argJ (APA12_26310).
(2) N-Acetyl-L-glutamate => N-Acetyl-L-glutamate 5-phosphate. ATP + N-Acetyl-L-glutamate <=> ADP + N-Acetyl-L-glutamate 5-phosphate (R02649, EC 2.7.2.8). Catalysed by acetylglutamate kinase: APA12_06680.
(3) N-Acetyl-L-glutamate 5-phosphate => N-Acetyl-L-glutamate 5-semialdehyde. N-Acetyl-L-glutamate 5-semialdehyde + Orthophosphate + NADP+ <=> N-Acetyl-L-glutamate 5-phosphate + NADPH + H+ (R03443, EC 1.2.1.38). Catalysed by N-acetyl-gamma-glutamyl-phosphate reductase: APA12_03310.
(4) N-Acetyl-L-glutamate 5-semialdehyde => N-Acetylornithine. N-Acetylornithine + 2-Oxoglutarate <=> N-Acetyl-L-glutamate 5-semialdehyde + L-Glutamate (R02283, EC 2.6.1.11). Catalysed by acetylornithine/N-succinyldiaminopimelate aminotransferase: APA12_07300.
(5) N-Acetylornithine => L-Ornithine. N-Acetylornithine + H2O <=> Acetate + L-Ornithine (R00669, EC 3.5.1.16). Catalysed by acetylornithine deacetylase: argE (APA12_41960). Alternatively: N-Acetylornithine + L-Glutamate <=> L-Ornithine + N-Acetyl-L-glutamate (R02282, EC 2.3.1.35). Catalysed by glutamate N-acetyltransferase / amino-acid N-acetyltransferase: argJ.

[Reaction sequence 2]
(1) Carbamoyl phosphate + L-Ornithine => L-Citrulline. Carbamoyl phosphate + L-Ornithine <=> Orthophosphate + L-Citrulline (R01398, EC 2.1.3.3). Catalysed by ornithine carbamoyltransferase: APA12_07290.
(2) L-Citrulline + L-Aspartate => N-(L-Arginino)succinate. ATP + L-Citrulline + L-Aspartate <=> AMP + Diphosphate + N-(L-Arginino)succinate (R01954, EC 6.3.4.5). Catalysed by argininosuccinate synthase: APA12_14980.
(3) N-(L-Arginino)succinate => L-Arginine + Fumarate. N-(L-Arginino)succinate <=> Fumarate + L-Arginine (R01086, EC 4.3.2.1). Catalysed by argininosuccinate lyase: APA12_08650.

[Reaction sequence 3 (genes listed for only part of it)]
(1) Ammonia => L-Glutamine. ATP + L-Glutamate + Ammonia <=> ADP + Orthophosphate + L-Glutamine (R00253, EC 6.3.1.2). Catalysed by glutamine synthetase: APA12_06310.
(2) L-Glutamine => Carbamoyl phosphate. 2 ATP + L-Glutamine + HCO3- + H2O <=> 2 ADP + Orthophosphate + L-Glutamate + Carbamoyl phosphate (R00575, EC 6.3.5.5). Catalysed by carbamoyl-phosphate synthase large subunit: APA12_09870; carbamoyl-phosphate synthase small subunit: APA12_09880.
(3) Carbamoyl phosphate => L-Citrulline. Reaction R01398 (APA12_07290), as in step 1 of reaction sequence 2.
(4) L-Citrulline => N-(L-Arginino)succinate. Reaction R01954 (APA12_14980), as in step 2 of reaction sequence 2.
(5) N-(L-Arginino)succinate => L-Arginine. Reaction R01086 (APA12_08650), as in step 3 of reaction sequence 2.
(6) L-Arginine => CO2 + Ammonia. Reaction R13308.

[Further reactions]
  N-Acetyl-L-citrulline => L-Citrulline. N-Acetyl-L-citrulline + H2O <=> Acetate + L-Citrulline (R09107, EC 3.5.1.16). Catalysed by acetylornithine deacetylase: argE.
  L-Glutamine => Ammonia. L-Glutamine + H2O <=> L-Glutamate + Ammonia (R00256, EC 3.5.1.2, 6.3.5.5). Catalysed by carbamoyl-phosphate synthase large subunit: APA12_09870; carbamoyl-phosphate synthase small subunit: APA12_09880; phosphoribosylformylglycinamidine synthase subunit PurQ / glutaminase: APA12_12030.
  Urea <=> Urea-1-carboxylate. ATP + Urea + HCO3- <=> ADP + Orthophosphate + Urea-1-carboxylate (R00774, EC 6.3.4.6). Catalysed by urea/guanidine carboxylase: APA12_13990.
  Urea-1-carboxylate => CO2. Urea-1-carboxylate + H2O <=> 2 CO2 + 2 Ammonia (R00005, EC 3.5.1.54). Catalysed by allophanate hydrolase: APA12_14000.
  Urea => Ammonia + HCO3-. Urea + 2 H2O <=> HCO3- + 2 Ammonia (R13420, EC 3.5.1.5). Catalysed by urease subunit alpha: APA12_23440; urease subunit beta: APA12_23450; urease subunit gamma: APA12_23460.
  2-Oxoglutarate => L-Glutamate. L-Aspartate + 2-Oxoglutarate <=> Oxaloacetate + L-Glutamate (R00355, EC 2.6.1.1). Catalysed by aspartate aminotransferase: APA12_19530, APA12_19540, APA12_20750.

Name of this pathway: Arginine biosynthesis - Acetobacter pasteurianus IFO 3283-12
KEGG pathway apg00220
Class: Metabolism > Amino acid metabolism

[Modules complete in this genome]
  Ornithine biosynthesis, glutamate => ornithine (M00028)
  Arginine biosynthesis, ornithine => arginine (M00844)
